SRR9222112.asm1 (Gibbons-Lab/2021_microbiome_course_data): Central Metabolism
Organism: an organism or community that the file does not name
3 reactions and 2 genes.
The model file names no subsystems; reactions are grouped by the subsystem or pathway that their identifiers have in BiGG, VMH, KEGG or MetaCyc, so a group may be only a fragment of its pathway.

- 3-Hydroxypropanal + H+ + NADH <-> 1,3-Propanediol + NAD+ in the cytosol. 1,3-propanediol dehydrogenase (EC 1.1.1.202), encoded by k79_152_72.
- Myo-Inositol + NAD+ -> 2-Inosose + H+ + NADH in the cytosol. Inositol 2-dehydrogenase (EC 1.1.1.18), no gene assigned.
- ATP + Phosphate + Pyruvate -> AMP + H+ + Phosphoenolpyruvate + Diphosphate in the cytosol. Pyruvate,phosphate dikinase. (EC 2.7.9.1), encoded by k79_109_74.

Genes: k79_152_72, k79_109_74